Results_151012_glucose_0.25_iMM904_NADcorrected_1127_FTHFLm (tlawrence3/Tasmanian-Devil): Oxidative Phosphorylation
Organism: Saccharomyces cerevisiae S288C
3 reactions and 4 genes.
The model file names no subsystems; reactions are grouped by the subsystem or pathway that their identifiers have in BiGG, VMH, KEGG or MetaCyc, so a group may be only a fragment of its pathway.

1. Formate  dehydrogenase  cytosolicmitochondrial (R_FDNG), EC 1.2.2.1
   Formate [cytosol] + H [cytosol] + Ubiquinone_6 [mitochondrion] → CO2 [cytosol] + Ubiquinol_6 [mitochondrion]

2. Inorganic diphosphatase (R_PPAm), EC 3.6.1.1
   H2O + Diphosphate → H + 2 Phosphate  (mitochondrion)
   Genes: PPA2

3. Thioredoxin reductase (NADPH) (R_TRDR), EC 1.6.4.5, 1.8.1.9
   H + Nicotinamide adenine dinucleotide phosphate reduced + Oxidized_thioredoxin → NADP+ + Reduced_thioredoxin  (cytosol)
   Genes: (TRR1 and TRR1) or TRX1 or (TRR1 and TRX2)